B_producta (DriesClose/Validation-PaRMMoSaHN): L-arabinose degradation I
Organism: an organism or community that the file does not name
7 reactions and 7 genes.

1. ATP:D-ribulose 5-phosphotransferase (rxn01114_c0), EC 2.7.1.16
   ATP + D-Ribulose => H+ + ADP + D-Ribulose5-phosphate  (cytosol)
   Genes: OCPOBL_10230 or OCPOBL_28450
   KEGG R01526; MetaNetX MNXR103432

2. L-Arabinose aldose-ketose-isomerase (rxn01292_c0), EC 5.3.1.4
   L-Arabinose <=> L-Ribulose  (cytosol)
   Genes: OCPOBL_24670
   KEGG R01761; MetaNetX MNXR107160

3. ATP:L-ribulose 5-phosphotransferase (rxn01763_c0), EC 2.7.1.16
   ATP + L-Ribulose => H+ + ADP + L-ribulose-5-phosphate  (cytosol)
   Genes: OCPOBL_28450
   KEGG R02439; MetaNetX MNXR103433

4. L-ribulose-5-phosphate 4-epimerase (rxn04082_c0), EC 5.1.3.4
   L-ribulose-5-phosphate <=> D-Xylulose5-phosphate  (cytosol)
   Genes: OCPOBL_01330 or OCPOBL_15475 or OCPOBL_18155 or OCPOBL_28455
   KEGG R05850; MetaNetX MNXR103434

5. L-Arabinose aldose-ketose-isomerase (rxn15244_c0), EC 5.3.1.4
   beta-L-Arabinose <=> L-Ribulose  (cytosol)
   Genes: OCPOBL_24670

6. L-Arabinose aldose-ketose-isomerase (rxn15245_c0), EC 5.3.1.4
   alpha-L-Arabinose <=> L-Ribulose  (cytosol)
   Genes: OCPOBL_24670

7. ATP:D-ribulose 5-phosphotransferase (rxn15219_c0), EC 2.7.1.16
   ATP + alpha-D-Ribulose => H+ + ADP + D-Ribulose5-phosphate  (cytosol)
   Genes: OCPOBL_28450

Genes: OCPOBL_10230, OCPOBL_28450, OCPOBL_24670, OCPOBL_01330, OCPOBL_15475, OCPOBL_18155, OCPOBL_28455